One subsystem of lane122s000538_bin.1.p (franciscozorrilla/soil_auxo), a genome-scale metabolic model of an organism or community that the file does not name: 5 reactions and 2 genes.
The model file names no subsystems; reactions are grouped by the subsystem or pathway that their identifiers have in BiGG, VMH, KEGG or MetaCyc, so a group may be only a fragment of its pathway.

- 1,5-Diaminopentane + 2-Oxoglutarate → L-Glutamate + H2O + H+ + Piperideine in the cytosol. Cadaverine aminotranferase, no gene assigned.
- 5-Aminopentanoate + 2-Oxoglutarate ⇌ L-Glutamate + 5-Oxopentanoate in the cytosol. 5-aminopentanoate:2-oxoglutarate aminotransferase (EC 2.6.1.48), no gene assigned.
- H2O + NAD+ + 5-Oxopentanoate ⇌ Glutarate + 2 H+ + NADH in the cytosol. Glutarate-semialdehyde:NAD+ oxidoreductase (EC 1.2.1.20), encoded by NODE_10_length_203101_cov_161_760723_38.
- 2-Oxoglutarate + Glutarate + O2 → (S)-2-Hydroxyglutarate + CO2 + Succinate in the cytosol. Glutarate hydroxylase, no gene assigned.
- 2 H2O + NAD+ + Piperideine → 5-Aminopentanoate + H+ + NADH in the cytosol. Piperideine dehydrogenase (EC 1.5.1), encoded by NODE_12_length_171474_cov_110_770416_96.

Subsystem: Lysine metabolism